A KEGG organism pathway
Organism: Streptococcus pyogenes MGAS9429 (serotype M12) (Prokaryotes > Bacteria > Bacilli > Streptococcus)
Projected from a reference pathway through KEGG orthologs, so not all of it need apply to this organism.

Reactions
- Catechol => 2-Hydroxymuconate semialdehyde. Catechol + Oxygen <=> 2-Hydroxymuconate semialdehyde (R00816, EC 1.13.11.2). Catalysed by catechol 2,3-dioxygenase: MGAS9429_Spy1798.
- 2-Hydroxymuconate <=> gamma-Oxalocrotonate (R03966, EC 5.3.2.6). Catalysed by 4-oxalocrotonate tautomerase: MGAS9429_Spy0978.
- Acetoacetyl-CoA => Acetyl-CoA. 2 Acetyl-CoA <=> CoA + Acetoacetyl-CoA (R00238, EC 2.3.1.9). Catalysed by acetyl-CoA C-acetyltransferase: MGAS9429_Spy0121, MGAS9429_Spy0431, atoB (MGAS9429_Spy1339).
- 3-Sulfocatechol => 2-Hydroxymuconate. 3-Sulfocatechol + Oxygen + H2O <=> 2-Hydroxymuconate + Sulfite (R07795, EC 1.13.11.2). Catalysed by catechol 2,3-dioxygenase: MGAS9429_Spy1798.

This pathway is Benzoate degradation - Streptococcus pyogenes MGAS9429 (serotype M12).
KEGG pathway spk00362
Class: Metabolism > Xenobiotics biodegradation and metabolism
